One subsystem of AGORA2 Bacillus cereus BAG1O 3, a genome-scale metabolic model of Bacillus cereus BAG1O 3, version 2.01: 20 reactions and 14 genes.

- L-alanine + H+ + Pimeloyl-CoA <-> 8-Amino-7-oxononanoate + CO2 + CoA in the cytosol. 8-amino-7-oxononanoate synthase (EC 2.3.1.47), no gene assigned.
- 8-Amino-7-oxononanoate + S-Adenosyl-L-methionine <-> S-Adenosyl-4-methylthio-2-oxobutanoate + 7,8-Diaminononanoate in the cytosol. adenosylmethionine-8-amino-7-oxononanoate transaminase (EC 2.6.1.62), encoded by 1053169.3.3360.peg or 1053169.3.773.peg.
- ATP + CO2 + 7,8-Diaminononanoate -> ADP + Dethiobiotin + 3 H+ + phosphate in the cytosol. dethiobiotin synthase (EC 6.3.3.3), encoded by 1053169.3.774.peg.
- S-Adenosyl-L-methionine + Dethiobiotin + Sulfur -> Biotin + 5-Deoxyadenosine + H+ + L-methionine in the cytosol. Biotin synthase (EC 2.8.1.6), encoded by 1053169.3.778.peg.
- Biotin amide + H2O <-> Biotin + Ammonium in the cytosol. Biotin-amide amidohydrolase, encoded by WP_000436691.1 or ICA_RS22730 or WP_001067762.1 or ICA_RS13060.
- ATP + Biotin + H+ -> Biotinyl-5-AMP + Diphosphate in the cytosol. Biotin-[Acetyl Coenzyme A-Carboxylase] Ligase (EC 6.2.1.11, 6.3.4.10, 6.3.4.11, 6.3.4.15, 6.3.4.9), encoded by WP_000486742.1.
- Biotinyl-5-AMP + Diphosphate -> ATP + Biotin + H+ in the cytosol. biotin-[acetyl-CoA-carboxylase] ligase, irreversible (EC 6.2.1.11, 6.3.4.9, 6.3.4.10, 6.3.4.11, 6.3.4.15), encoded by WP_000486742.1.
- Apocarboxylase (Lys residue) + Biotinyl-5-AMP -> AMP + Holocarboxylase (biotin covalent bound to Lys residue of apoC) + H+ in the cytosol. Holocarboxylase Synthestase (Biotin Protein Ligase), encoded by WP_000486742.1.
- Holocarboxylase (biotin covalent bound to Lys residue of apoC) + ATP + Bicarbonate -> ADP + Carboxybiotin-carboxyl-carrier protein + H+ + phosphate in the cytosol. biotin-carboxyl-carrier-protein:carbon-dioxide ligase (ADP-forming), encoded by (unknown gene and ICA_RS03495 and ICA_RS03490 and ICA_RS16640) or WP_000196767.1.
- Biocytin + H2O -> Biotin + L-lysine in the cytosol. Biotinidase (Biotin) (EC 3.5.1.12), encoded by ICA_RS22730 or WP_000436691.1 or ICA_RS13060 or WP_001067762.1.
- S-Adenosyl-L-methionine + Malonyl-CoA -> S-Adenosyl-L-homocysteine + Malonyl-CoA methyl ester in the cytosol. Malonyl-CoA methyltransferase BioC (EC 2.1.1.197), no gene assigned.
- H+ + Malonyl-[acyl-carrier protein] + Malonyl-CoA methyl ester -> 3-ketoglutaryl-ACP methyl ester + CO2 + CoA in the cytosol. Malonyl-CoA condensation catalyzed by FabH, no gene assigned.
- 3-ketoglutaryl-ACP methyl ester + H+ + NADPH -> 3-hydroxyglutaryl-ACP methyl ester + NADP+ in the cytosol. 3-ketoacyl-ACP-reductase (FabG), no gene assigned.
- 3-hydroxyglutaryl-ACP methyl ester -> Enoylglutaryl-ACP methyl ester + H2O in the cytosol. 3-hydroxyacyl-ACP-dehydratase (FabZ), no gene assigned.
- Enoylglutaryl-ACP methyl ester + H+ + NADPH -> Glutaryl-ACP methyl ester + NADP+ in the cytosol. Enoyl-ACP-reductase (FabI), no gene assigned.
- Glutaryl-ACP methyl ester + H+ + Malonyl-[acyl-carrier protein] -> 3-ketopimeloyl-ACP methyl ester + acyl carrier protein + CO2 in the cytosol. Glutaryl-ACP condensation catalyzed by FabB or FabF, no gene assigned.
- 3-ketopimeloyl-ACP methyl ester + H+ + NADPH -> 3-hydroxypimeloyl-ACP methyl ester + NADP+ in the cytosol. 3-ketoacyl-ACP-reductase (FabG), no gene assigned.
- 3-hydroxypimeloyl-ACP methyl ester -> Enoylpimeloyl-ACP methyl ester + H2O in the cytosol. 3-hydroxyacyl-ACP-dehydratase (FabZ), no gene assigned.
- Enoylpimeloyl-ACP methyl ester + H+ + NADPH -> NADP+ + Pimeloyl-ACP methyl ester in the cytosol. Enoyl-ACP-reductase (FabI), no gene assigned.
- H2O + Pimeloyl-ACP methyl ester -> H+ + methanol + Pimeloyl-ACP in the cytosol. Cleavage of ester from pimeloyl-ACP methyl ester (BioH) (EC 3.1.1.85), encoded by 1053169.3.776_4.peg.

Subsystem: Biotin metabolism